Transport, ER to Golgi in Yarrowia lipolytica CLIB122
Subsystem of blankName (JBiaggi/GECKO), a genome-scale metabolic model of Yarrowia lipolytica CLIB122. It holds 80 reactions.

1. ceramide-2' (sphinganine:n-C24:0OH) transport (1121)
   ceramide-2'-(C24) [endoplasmic reticulum] -> ceramide-2'-(C24) [Golgi]

2. ceramide-2' (sphinganine:n-C24:0OH) transport (reversible) (1121_REV)
   ceramide-2'-(C24) [Golgi] -> ceramide-2'-(C24) [endoplasmic reticulum]

3. ceramide-2' (sphinganine:n-C26:0OH) transport (1122)
   ceramide-2'-(C26) [endoplasmic reticulum] -> ceramide-2'-(C26) [Golgi]

4. ceramide-2' (sphinganine:n-C26:0OH) transport (reversible) (1122_REV)
   ceramide-2'-(C26) [Golgi] -> ceramide-2'-(C26) [endoplasmic reticulum]

5. ceramide-3 (Phytosphingosine:n-C24:0OH) transport (1123)
   ceramide-3-(C24) [endoplasmic reticulum] -> ceramide-3-(C24) [Golgi]

6. ceramide-3 (Phytosphingosine:n-C24:0OH) transport (reversible) (1123_REV)
   ceramide-3-(C24) [Golgi] -> ceramide-3-(C24) [endoplasmic reticulum]

7. ceramide-3 (Phytosphingosine:n-C26:0OH) transport (1124)
   ceramide-3-(C26) [endoplasmic reticulum] -> ceramide-3-(C26) [Golgi]

8. ceramide-3 (Phytosphingosine:n-C26:0OH) transport (reversible) (1124_REV)
   ceramide-3-(C26) [Golgi] -> ceramide-3-(C26) [endoplasmic reticulum]

9. ceramide transport (1676)
   ceramide-1-(C24) [Golgi] -> ceramide-1-(C24) [endoplasmic reticulum]

10. ceramide transport (reversible) (1676_REV)
   ceramide-1-(C24) [endoplasmic reticulum] -> ceramide-1-(C24) [Golgi]

11. ceramide transport (1677)
   ceramide-2-(C24) [Golgi] -> ceramide-2-(C24) [endoplasmic reticulum]

12. ceramide transport (reversible) (1677_REV)
   ceramide-2-(C24) [endoplasmic reticulum] -> ceramide-2-(C24) [Golgi]

13. ceramide transport (1678)
   ceramide-4-(C24) [Golgi] -> ceramide-4-(C24) [endoplasmic reticulum]

14. ceramide transport (reversible) (1678_REV)
   ceramide-4-(C24) [endoplasmic reticulum] -> ceramide-4-(C24) [Golgi]

15. ceramide transport (1679)
   ceramide-1-(C26) [Golgi] -> ceramide-1-(C26) [endoplasmic reticulum]

16. ceramide transport (reversible) (1679_REV)
   ceramide-1-(C26) [endoplasmic reticulum] -> ceramide-1-(C26) [Golgi]

17. ceramide transport (1680)
   ceramide-2-(C26) [Golgi] -> ceramide-2-(C26) [endoplasmic reticulum]

18. ceramide transport (reversible) (1680_REV)
   ceramide-2-(C26) [endoplasmic reticulum] -> ceramide-2-(C26) [Golgi]

19. ceramide transport (1681)
   ceramide-4-(C26) [Golgi] -> ceramide-4-(C26) [endoplasmic reticulum]

20. ceramide transport (reversible) (1681_REV)
   ceramide-4-(C26) [endoplasmic reticulum] -> ceramide-4-(C26) [Golgi]

21. IPC transport (1851)
   inositol-P-ceramide A (C24) [Golgi] -> inositol-P-ceramide A (C24) [endoplasmic reticulum]

22. IPC transport (reversible) (1851_REV)
   inositol-P-ceramide A (C24) [endoplasmic reticulum] -> inositol-P-ceramide A (C24) [Golgi]

23. IPC transport (1852)
   inositol-P-ceramide B (C24) [Golgi] -> inositol-P-ceramide B (C24) [endoplasmic reticulum]

24. IPC transport (reversible) (1852_REV)
   inositol-P-ceramide B (C24) [endoplasmic reticulum] -> inositol-P-ceramide B (C24) [Golgi]

25. IPC transport (1853)
   inositol-P-ceramide B' (C24) [Golgi] -> inositol-P-ceramide B' (C24) [endoplasmic reticulum]

26. IPC transport (reversible) (1853_REV)
   inositol-P-ceramide B' (C24) [endoplasmic reticulum] -> inositol-P-ceramide B' (C24) [Golgi]

27. IPC transport (1854)
   inositol-P-ceramide C (C24) [Golgi] -> inositol-P-ceramide C (C24) [endoplasmic reticulum]

28. IPC transport (reversible) (1854_REV)
   inositol-P-ceramide C (C24) [endoplasmic reticulum] -> inositol-P-ceramide C (C24) [Golgi]

29. IPC transport (1855)
   inositol-P-ceramide D (C24) [Golgi] -> inositol-P-ceramide D (C24) [endoplasmic reticulum]

30. IPC transport (reversible) (1855_REV)
   inositol-P-ceramide D (C24) [endoplasmic reticulum] -> inositol-P-ceramide D (C24) [Golgi]

31. IPC transport (1856)
   inositol-P-ceramide A (C26) [Golgi] -> inositol-P-ceramide A (C26) [endoplasmic reticulum]

32. IPC transport (reversible) (1856_REV)
   inositol-P-ceramide A (C26) [endoplasmic reticulum] -> inositol-P-ceramide A (C26) [Golgi]

33. IPC transport (1857)
   inositol-P-ceramide B (C26) [Golgi] -> inositol-P-ceramide B (C26) [endoplasmic reticulum]

34. IPC transport (reversible) (1857_REV)
   inositol-P-ceramide B (C26) [endoplasmic reticulum] -> inositol-P-ceramide B (C26) [Golgi]

35. IPC transport (1858)
   inositol-P-ceramide B' (C26) [Golgi] -> inositol-P-ceramide B' (C26) [endoplasmic reticulum]

36. IPC transport (reversible) (1858_REV)
   inositol-P-ceramide B' (C26) [endoplasmic reticulum] -> inositol-P-ceramide B' (C26) [Golgi]

37. IPC transport (1859)
   inositol-P-ceramide C (C26) [Golgi] -> inositol-P-ceramide C (C26) [endoplasmic reticulum]

38. IPC transport (reversible) (1859_REV)
   inositol-P-ceramide C (C26) [endoplasmic reticulum] -> inositol-P-ceramide C (C26) [Golgi]

39. IPC transport (1860)
   inositol-P-ceramide D (C26) [Golgi] -> inositol-P-ceramide D (C26) [endoplasmic reticulum]

40. IPC transport (reversible) (1860_REV)
   inositol-P-ceramide D (C26) [endoplasmic reticulum] -> inositol-P-ceramide D (C26) [Golgi]

41. M(IP)2C transport (1920)
   inositol phosphomannosylinositol phosphoceramide A (C24) [Golgi] -> inositol phosphomannosylinositol phosphoceramide A (C24) [endoplasmic reticulum]

42. M(IP)2C transport (reversible) (1920_REV)
   inositol phosphomannosylinositol phosphoceramide A (C24) [endoplasmic reticulum] -> inositol phosphomannosylinositol phosphoceramide A (C24) [Golgi]

43. M(IP)2C transport (1921)
   inositol phosphomannosylinositol phosphoceramide B (C24) [Golgi] -> inositol phosphomannosylinositol phosphoceramide B (C24) [endoplasmic reticulum]

44. M(IP)2C transport (reversible) (1921_REV)
   inositol phosphomannosylinositol phosphoceramide B (C24) [endoplasmic reticulum] -> inositol phosphomannosylinositol phosphoceramide B (C24) [Golgi]

45. M(IP)2C transport (1922)
   inositol phosphomannosylinositol phosphoceramide B' (C24) [Golgi] -> inositol phosphomannosylinositol phosphoceramide B' (C24) [endoplasmic reticulum]

46. M(IP)2C transport (reversible) (1922_REV)
   inositol phosphomannosylinositol phosphoceramide B' (C24) [endoplasmic reticulum] -> inositol phosphomannosylinositol phosphoceramide B' (C24) [Golgi]

47. M(IP)2C transport (1923)
   inositol phosphomannosylinositol phosphoceramide C (C24) [Golgi] -> inositol phosphomannosylinositol phosphoceramide C (C24) [endoplasmic reticulum]

48. M(IP)2C transport (reversible) (1923_REV)
   inositol phosphomannosylinositol phosphoceramide C (C24) [endoplasmic reticulum] -> inositol phosphomannosylinositol phosphoceramide C (C24) [Golgi]

49. M(IP)2C transport (1924)
   inositol phosphomannosylinositol phosphoceramide D (C24) [Golgi] -> inositol phosphomannosylinositol phosphoceramide D (C24) [endoplasmic reticulum]

50. M(IP)2C transport (reversible) (1924_REV)
   inositol phosphomannosylinositol phosphoceramide D (C24) [endoplasmic reticulum] -> inositol phosphomannosylinositol phosphoceramide D (C24) [Golgi]

51. M(IP)2C transport (1925)
   inositol phosphomannosylinositol phosphoceramide A (C26) [Golgi] -> inositol phosphomannosylinositol phosphoceramide A (C26) [endoplasmic reticulum]

52. M(IP)2C transport (reversible) (1925_REV)
   inositol phosphomannosylinositol phosphoceramide A (C26) [endoplasmic reticulum] -> inositol phosphomannosylinositol phosphoceramide A (C26) [Golgi]

53. M(IP)2C transport (1926)
   inositol phosphomannosylinositol phosphoceramide B (C26) [Golgi] -> inositol phosphomannosylinositol phosphoceramide B (C26) [endoplasmic reticulum]

54. M(IP)2C transport (reversible) (1926_REV)
   inositol phosphomannosylinositol phosphoceramide B (C26) [endoplasmic reticulum] -> inositol phosphomannosylinositol phosphoceramide B (C26) [Golgi]

55. M(IP)2C transport (1927)
   inositol phosphomannosylinositol phosphoceramide B' (C26) [Golgi] -> inositol phosphomannosylinositol phosphoceramide B' (C26) [endoplasmic reticulum]

56. M(IP)2C transport (reversible) (1927_REV)
   inositol phosphomannosylinositol phosphoceramide B' (C26) [endoplasmic reticulum] -> inositol phosphomannosylinositol phosphoceramide B' (C26) [Golgi]

57. M(IP)2C transport (1928)
   inositol phosphomannosylinositol phosphoceramide C (C26) [Golgi] -> inositol phosphomannosylinositol phosphoceramide C (C26) [endoplasmic reticulum]

58. M(IP)2C transport (reversible) (1928_REV)
   inositol phosphomannosylinositol phosphoceramide C (C26) [endoplasmic reticulum] -> inositol phosphomannosylinositol phosphoceramide C (C26) [Golgi]

59. M(IP)2C transport (1929)
   inositol phosphomannosylinositol phosphoceramide D (C26) [Golgi] -> inositol phosphomannosylinositol phosphoceramide D (C26) [endoplasmic reticulum]

60. M(IP)2C transport (reversible) (1929_REV)
   inositol phosphomannosylinositol phosphoceramide D (C26) [endoplasmic reticulum] -> inositol phosphomannosylinositol phosphoceramide D (C26) [Golgi]

61. MIPC transport (1937)
   mannosylinositol phosphorylceramide A (C24) [Golgi] -> mannosylinositol phosphorylceramide A (C24) [endoplasmic reticulum]

62. MIPC transport (reversible) (1937_REV)
   mannosylinositol phosphorylceramide A (C24) [endoplasmic reticulum] -> mannosylinositol phosphorylceramide A (C24) [Golgi]

63. MIPC transport (1938)
   mannosylinositol phosphorylceramide B (C24) [Golgi] -> mannosylinositol phosphorylceramide B (C24) [endoplasmic reticulum]

64. MIPC transport (reversible) (1938_REV)
   mannosylinositol phosphorylceramide B (C24) [endoplasmic reticulum] -> mannosylinositol phosphorylceramide B (C24) [Golgi]

65. MIPC transport (1939)
   mannosylinositol phosphorylceramide B' (C24) [Golgi] -> mannosylinositol phosphorylceramide B' (C24) [endoplasmic reticulum]

66. MIPC transport (reversible) (1939_REV)
   mannosylinositol phosphorylceramide B' (C24) [endoplasmic reticulum] -> mannosylinositol phosphorylceramide B' (C24) [Golgi]

67. MIPC transport (1940)
   mannosylinositol phosphorylceramide C (C24) [Golgi] -> mannosylinositol phosphorylceramide C (C24) [endoplasmic reticulum]

68. MIPC transport (reversible) (1940_REV)
   mannosylinositol phosphorylceramide C (C24) [endoplasmic reticulum] -> mannosylinositol phosphorylceramide C (C24) [Golgi]

69. MIPC transport (1941)
   mannosylinositol phosphorylceramide D (C24) [Golgi] -> mannosylinositol phosphorylceramide D (C24) [endoplasmic reticulum]

70. MIPC transport (reversible) (1941_REV)
   mannosylinositol phosphorylceramide D (C24) [endoplasmic reticulum] -> mannosylinositol phosphorylceramide D (C24) [Golgi]

71. MIPC transport (1942)
   mannosylinositol phosphorylceramide A (C26) [Golgi] -> mannosylinositol phosphorylceramide A (C26) [endoplasmic reticulum]

72. MIPC transport (reversible) (1942_REV)
   mannosylinositol phosphorylceramide A (C26) [endoplasmic reticulum] -> mannosylinositol phosphorylceramide A (C26) [Golgi]

73. MIPC transport (1943)
   mannosylinositol phosphorylceramide B (C26) [Golgi] -> mannosylinositol phosphorylceramide B (C26) [endoplasmic reticulum]

74. MIPC transport (reversible) (1943_REV)
   mannosylinositol phosphorylceramide B (C26) [endoplasmic reticulum] -> mannosylinositol phosphorylceramide B (C26) [Golgi]

75. MIPC transport (1944)
   mannosylinositol phosphorylceramide B' (C26) [Golgi] -> mannosylinositol phosphorylceramide B' (C26) [endoplasmic reticulum]

76. MIPC transport (reversible) (1944_REV)
   mannosylinositol phosphorylceramide B' (C26) [endoplasmic reticulum] -> mannosylinositol phosphorylceramide B' (C26) [Golgi]

77. MIPC transport (1945)
   mannosylinositol phosphorylceramide C (C26) [Golgi] -> mannosylinositol phosphorylceramide C (C26) [endoplasmic reticulum]

78. MIPC transport (reversible) (1945_REV)
   mannosylinositol phosphorylceramide C (C26) [endoplasmic reticulum] -> mannosylinositol phosphorylceramide C (C26) [Golgi]

79. MIPC transport (1946)
   mannosylinositol phosphorylceramide D (C26) [Golgi] -> mannosylinositol phosphorylceramide D (C26) [endoplasmic reticulum]

80. MIPC transport (reversible) (1946_REV)
   mannosylinositol phosphorylceramide D (C26) [endoplasmic reticulum] -> mannosylinositol phosphorylceramide D (C26) [Golgi]